One subsystem of Lactobacillus rhamnosus strain Lr140 (Tjmoutinho/Lactobacillus), a genome-scale metabolic model of Lacticaseibacillus rhamnosus: 111 reactions and 139 genes (part 2 of 2).
The model file names no subsystems; reactions are grouped by the subsystem or pathway that their identifiers have in BiGG, VMH, KEGG or MetaCyc, so a group may be only a fragment of its pathway.

50. oligopeptide-transporting ATPase, EC 3.6.3.23, 3.A.1.5.-
   H2O [cytosol] + ATP [cytosol] + Gly-Gln [extracellular] -> ADP [cytosol] + Phosphate [cytosol] + H+ [cytosol] + Gly-Gln [cytosol]
   Genes: (47715__SBML_DOT\SBML_DOT__peg_._1041 or 47715__SBML_DOT\SBML_DOT__peg_._3869) or (47715__SBML_DOT\SBML_DOT__peg_._1039 or 47715__SBML_DOT\SBML_DOT__peg_._3190) or (47715__SBML_DOT\SBML_DOT__peg_._1042 or 47715__SBML_DOT\SBML_DOT__peg_._1548) or (47715__SBML_DOT\SBML_DOT__peg_._1038 or 47715__SBML_DOT\SBML_DOT__peg_._1060 or 47715__SBML_DOT\SBML_DOT__peg_._1883 or 47715__SBML_DOT\SBML_DOT__peg_._2511 or 47715__SBML_DOT\SBML_DOT__peg_._2636 or 47715__SBML_DOT\SBML_DOT__peg_._3186 or 47715__SBML_DOT\SBML_DOT__peg_._3187 or 47715__SBML_DOT\SBML_DOT__peg_._3406 or 47715__SBML_DOT\SBML_DOT__peg_._3501 or 47715__SBML_DOT\SBML_DOT__peg_._470)

51. riboflavin transport in via proton symport
   H+ [extracellular] + Riboflavin [extracellular] <-> H+ [cytosol] + Riboflavin [cytosol]
   Genes: 47715__SBML_DOT\SBML_DOT__peg_._1401

52. ATP phosphohydrolase (disaccharide-importing), EC 3.6.3.18
   H2O [cytosol] + ATP [cytosol] + Amylotriose [extracellular] -> ADP [cytosol] + Phosphate [cytosol] + H+ [cytosol] + Amylotriose [cytosol]
   Genes: 47715__SBML_DOT\SBML_DOT__peg_._477

53. D-alanine transport via proton symport, EC 2.A.3.1.-
   H+ [extracellular] + D-Alanine [extracellular] <-> H+ [cytosol] + D-Alanine [cytosol]
   Genes: 47715__SBML_DOT\SBML_DOT__peg_._2006 or 47715__SBML_DOT\SBML_DOT__peg_._2006

54. monosaccharide-transporting ATPase, EC 3.6.3.17
   H2O [cytosol] + ATP [cytosol] + Thyminose [extracellular] -> ADP [cytosol] + Phosphate [cytosol] + H+ [cytosol] + Thyminose [cytosol]
   Genes: (47715__SBML_DOT\SBML_DOT__peg_._2605 or 47715__SBML_DOT\SBML_DOT__peg_._513) and (47715__SBML_DOT\SBML_DOT__peg_._2606 or 47715__SBML_DOT\SBML_DOT__peg_._2607) and 47715__SBML_DOT\SBML_DOT__peg_._514

55. Maltose-ABC transport, EC 3.6.3.18, 3.6.3.19, 3.A.1.1.-
   H2O [cytosol] + ATP [cytosol] + Maltose [extracellular] -> ADP [cytosol] + Phosphate [cytosol] + H+ [cytosol] + Maltose [cytosol]
   Genes: 47715__SBML_DOT\SBML_DOT__peg_._477

56. Isethionate transport via ABC system
   H2O [cytosol] + ATP [cytosol] + Isethionate [extracellular] -> ADP [cytosol] + Phosphate [cytosol] + H+ [cytosol] + Isethionate [cytosol]
   Genes: 47715__SBML_DOT\SBML_DOT__peg_._1911

57. butanesulfonate transport via ABC system
   H2O [cytosol] + ATP [cytosol] + butanesulfonate [extracellular] -> ADP [cytosol] + Phosphate [cytosol] + H+ [cytosol] + butanesulfonate [cytosol]
   Genes: 47715__SBML_DOT\SBML_DOT__peg_._1911

58. L-lysine reversible transport via proton symport
   L-Lysine [extracellular] + H+ [extracellular] <-> L-Lysine [cytosol] + H+ [cytosol]
   Genes: 47715__SBML_DOT\SBML_DOT__peg_._2444

59. Glycine betaine transport via ABC system, EC 3.A.1.12.-
   H2O [cytosol] + ATP [cytosol] + BET [extracellular] -> ADP [cytosol] + Phosphate [cytosol] + H+ [cytosol] + BET [cytosol]
   Genes: ((47715__SBML_DOT\SBML_DOT__peg_._1694 or 47715__SBML_DOT\SBML_DOT__peg_._1946 or 47715__SBML_DOT\SBML_DOT__peg_._24 or 47715__SBML_DOT\SBML_DOT__peg_._584) and (47715__SBML_DOT\SBML_DOT__peg_._1947 or 47715__SBML_DOT\SBML_DOT__peg_._3697) and (47715__SBML_DOT\SBML_DOT__peg_._1947 or 47715__SBML_DOT\SBML_DOT__peg_._583)) or (47715__SBML_DOT\SBML_DOT__peg_._1694 or 47715__SBML_DOT\SBML_DOT__peg_._1946 or 47715__SBML_DOT\SBML_DOT__peg_._24 or 47715__SBML_DOT\SBML_DOT__peg_._584)

60. Gly-Try ABC transporters, EC 3.A.1.5.-
   H2O [cytosol] + ATP [cytosol] + Gly-Tyr [extracellular] -> ADP [cytosol] + Phosphate [cytosol] + H+ [cytosol] + Gly-Tyr [cytosol]
   Genes: (47715__SBML_DOT\SBML_DOT__peg_._1041 or 47715__SBML_DOT\SBML_DOT__peg_._3869) or (47715__SBML_DOT\SBML_DOT__peg_._1039 or 47715__SBML_DOT\SBML_DOT__peg_._3190) or (47715__SBML_DOT\SBML_DOT__peg_._1042 or 47715__SBML_DOT\SBML_DOT__peg_._1548) or (47715__SBML_DOT\SBML_DOT__peg_._1038 or 47715__SBML_DOT\SBML_DOT__peg_._1060 or 47715__SBML_DOT\SBML_DOT__peg_._1883 or 47715__SBML_DOT\SBML_DOT__peg_._2511 or 47715__SBML_DOT\SBML_DOT__peg_._2636 or 47715__SBML_DOT\SBML_DOT__peg_._3186 or 47715__SBML_DOT\SBML_DOT__peg_._3187 or 47715__SBML_DOT\SBML_DOT__peg_._3406 or 47715__SBML_DOT\SBML_DOT__peg_._3501 or 47715__SBML_DOT\SBML_DOT__peg_._470)

61. ATP phosphohydrolase (ferric-ion-transporting), EC 3.6.3.30, 7.2.2.e
   H2O [cytosol] + ATP [cytosol] + fe3 [extracellular] -> ADP [cytosol] + Phosphate [cytosol] + H+ [cytosol] + fe3 [cytosol]

62. Proton sodium antiport
   H+ [cytosol] + Na+ [extracellular] <-> H+ [extracellular] + Na+ [cytosol]
   Genes: 47715__SBML_DOT\SBML_DOT__peg_._3887 or (47715__SBML_DOT\SBML_DOT__peg_._1071 or 47715__SBML_DOT\SBML_DOT__peg_._1072) or (47715__SBML_DOT\SBML_DOT__peg_._1071 or 47715__SBML_DOT\SBML_DOT__peg_._1072)

63. manganese transport in via proton symport, EC 2.A.55.-.-
   Mn2+ [extracellular] + H+ [extracellular] -> Mn2+ [cytosol] + H+ [cytosol]
   Genes: 47715__SBML_DOT\SBML_DOT__peg_._1124 or 47715__SBML_DOT\SBML_DOT__peg_._1645 or 47715__SBML_DOT\SBML_DOT__peg_._255

64. cobalt transport in/out via permease (no H+)
   Co2+ [cytosol] <-> Co2+ [extracellular]
   Genes: 47715__SBML_DOT\SBML_DOT__peg_._155 or 47715__SBML_DOT\SBML_DOT__peg_._2742 or 47715__SBML_DOT\SBML_DOT__peg_._952

65. arsenobetaine transport in via ABC system
   H2O [cytosol] + ATP [cytosol] + ARSENOBETAINE [extracellular] -> ADP [cytosol] + Phosphate [cytosol] + H+ [cytosol] + ARSENOBETAINE [cytosol]
   Genes: (47715__SBML_DOT\SBML_DOT__peg_._1694 or 47715__SBML_DOT\SBML_DOT__peg_._1946 or 47715__SBML_DOT\SBML_DOT__peg_._24 or 47715__SBML_DOT\SBML_DOT__peg_._584) and (47715__SBML_DOT\SBML_DOT__peg_._1947 or 47715__SBML_DOT\SBML_DOT__peg_._3697) and (47715__SBML_DOT\SBML_DOT__peg_._1947 or 47715__SBML_DOT\SBML_DOT__peg_._583)

66. L-methionine S-oxide transport via ABC system
   H2O [cytosol] + ATP [cytosol] + L-Methionine S-oxide [extracellular] -> ADP [cytosol] + Phosphate [cytosol] + H+ [cytosol] + L-Methionine S-oxide [cytosol]
   Genes: (47715__SBML_DOT\SBML_DOT__peg_._1076 or 47715__SBML_DOT\SBML_DOT__peg_._1077 or 47715__SBML_DOT\SBML_DOT__peg_._1499 or 47715__SBML_DOT\SBML_DOT__peg_._2722 or 47715__SBML_DOT\SBML_DOT__peg_._3283) and 47715__SBML_DOT\SBML_DOT__peg_._2210

67. Mercury (Hg+2) ABC transporter
   H2O [cytosol] + ATP [cytosol] + Hg2+ [cytosol] -> ADP [cytosol] + Phosphate [cytosol] + H+ [cytosol] + Hg2+ [extracellular]
   Genes: 47715__SBML_DOT\SBML_DOT__peg_._169 or 47715__SBML_DOT\SBML_DOT__peg_._2424 or 47715__SBML_DOT\SBML_DOT__peg_._3620 or 47715__SBML_DOT\SBML_DOT__peg_._3663

68. oligopeptide-transporting ATPase, EC 3.6.3.23, 3.A.1.5.-
   H2O [cytosol] + ATP [cytosol] + Ala-Leu [extracellular] -> ADP [cytosol] + Phosphate [cytosol] + H+ [cytosol] + Ala-Leu [cytosol]
   Genes: (47715__SBML_DOT\SBML_DOT__peg_._1041 or 47715__SBML_DOT\SBML_DOT__peg_._3869) or (47715__SBML_DOT\SBML_DOT__peg_._1039 or 47715__SBML_DOT\SBML_DOT__peg_._3190) or (47715__SBML_DOT\SBML_DOT__peg_._1042 or 47715__SBML_DOT\SBML_DOT__peg_._1548) or (47715__SBML_DOT\SBML_DOT__peg_._1038 or 47715__SBML_DOT\SBML_DOT__peg_._1060 or 47715__SBML_DOT\SBML_DOT__peg_._1883 or 47715__SBML_DOT\SBML_DOT__peg_._2511 or 47715__SBML_DOT\SBML_DOT__peg_._2636 or 47715__SBML_DOT\SBML_DOT__peg_._3186 or 47715__SBML_DOT\SBML_DOT__peg_._3187 or 47715__SBML_DOT\SBML_DOT__peg_._3406 or 47715__SBML_DOT\SBML_DOT__peg_._3501 or 47715__SBML_DOT\SBML_DOT__peg_._470)

69. cysteate transport via ABC system
   H2O [cytosol] + ATP [cytosol] + L-Cysteate [extracellular] -> ADP [cytosol] + Phosphate [cytosol] + H+ [cytosol] + L-Cysteate [cytosol]
   Genes: 47715__SBML_DOT\SBML_DOT__peg_._1911

70. oligopeptide-transporting ATPase, EC 3.6.3.23
   H2O [cytosol] + ATP [cytosol] + gly-asp-L [extracellular] -> ADP [cytosol] + Phosphate [cytosol] + H+ [cytosol] + gly-asp-L [cytosol]
   Genes: (47715__SBML_DOT\SBML_DOT__peg_._1041 or 47715__SBML_DOT\SBML_DOT__peg_._3869) or (47715__SBML_DOT\SBML_DOT__peg_._1039 or 47715__SBML_DOT\SBML_DOT__peg_._3190) or (47715__SBML_DOT\SBML_DOT__peg_._1042 or 47715__SBML_DOT\SBML_DOT__peg_._1548) or (47715__SBML_DOT\SBML_DOT__peg_._1038 or 47715__SBML_DOT\SBML_DOT__peg_._1060 or 47715__SBML_DOT\SBML_DOT__peg_._1883 or 47715__SBML_DOT\SBML_DOT__peg_._2511 or 47715__SBML_DOT\SBML_DOT__peg_._2636 or 47715__SBML_DOT\SBML_DOT__peg_._3186 or 47715__SBML_DOT\SBML_DOT__peg_._3187 or 47715__SBML_DOT\SBML_DOT__peg_._3406 or 47715__SBML_DOT\SBML_DOT__peg_._3501 or 47715__SBML_DOT\SBML_DOT__peg_._470)

71. MOPS transport via ABC system
   H2O [cytosol] + ATP [cytosol] + MOPS [extracellular] -> ADP [cytosol] + Phosphate [cytosol] + H+ [cytosol] + MOPS [cytosol]
   Genes: 47715__SBML_DOT\SBML_DOT__peg_._1911

72. cytochrome oxidase bd (menaquinol-8: 2 protons)
   0.5 O2 [cytosol] + 2 H+ [cytosol] + Menaquinol 8 [cytosol] -> H2O [cytosol] + 2 H+ [extracellular] + Menaquinone 8 [cytosol]
   Genes: (47715__SBML_DOT\SBML_DOT__peg_._3007 or 47715__SBML_DOT\SBML_DOT__peg_._3637 or 47715__SBML_DOT\SBML_DOT__peg_._3638 or 47715__SBML_DOT\SBML_DOT__peg_._3672 or 47715__SBML_DOT\SBML_DOT__peg_._913) or (47715__SBML_DOT\SBML_DOT__peg_._3008 or 47715__SBML_DOT\SBML_DOT__peg_._3637 or 47715__SBML_DOT\SBML_DOT__peg_._3638 or 47715__SBML_DOT\SBML_DOT__peg_._913)

73. Crotono-betaine ABC transport
   H2O [cytosol] + ATP [cytosol] + crotonobetaine [extracellular] -> ADP [cytosol] + Phosphate [cytosol] + H+ [cytosol] + crotonobetaine [cytosol]
   Genes: (47715__SBML_DOT\SBML_DOT__peg_._1694 or 47715__SBML_DOT\SBML_DOT__peg_._1946 or 47715__SBML_DOT\SBML_DOT__peg_._24 or 47715__SBML_DOT\SBML_DOT__peg_._584) and (47715__SBML_DOT\SBML_DOT__peg_._1947 or 47715__SBML_DOT\SBML_DOT__peg_._3697) and (47715__SBML_DOT\SBML_DOT__peg_._1947 or 47715__SBML_DOT\SBML_DOT__peg_._583)

74. sulfoacetate transport via ABC system
   H2O [cytosol] + ATP [cytosol] + Sulfoacetate [extracellular] -> ADP [cytosol] + Phosphate [cytosol] + H+ [cytosol] + Sulfoacetate [cytosol]
   Genes: 47715__SBML_DOT\SBML_DOT__peg_._1911

75. Dipeptide transport via ABC system (gly-pro-L), EC 3.A.1.5.-
   H2O [cytosol] + ATP [cytosol] + gly-pro-L [extracellular] -> ADP [cytosol] + Phosphate [cytosol] + H+ [cytosol] + gly-pro-L [cytosol]
   Genes: (47715__SBML_DOT\SBML_DOT__peg_._1041 or 47715__SBML_DOT\SBML_DOT__peg_._3869) or (47715__SBML_DOT\SBML_DOT__peg_._1039 or 47715__SBML_DOT\SBML_DOT__peg_._3190) or (47715__SBML_DOT\SBML_DOT__peg_._1042 or 47715__SBML_DOT\SBML_DOT__peg_._1548) or (47715__SBML_DOT\SBML_DOT__peg_._1038 or 47715__SBML_DOT\SBML_DOT__peg_._1060 or 47715__SBML_DOT\SBML_DOT__peg_._1883 or 47715__SBML_DOT\SBML_DOT__peg_._2511 or 47715__SBML_DOT\SBML_DOT__peg_._2636 or 47715__SBML_DOT\SBML_DOT__peg_._3186 or 47715__SBML_DOT\SBML_DOT__peg_._3187 or 47715__SBML_DOT\SBML_DOT__peg_._3406 or 47715__SBML_DOT\SBML_DOT__peg_._3501 or 47715__SBML_DOT\SBML_DOT__peg_._470)

76. maltohexaose transport via ABC system
   H2O [cytosol] + ATP [cytosol] + Maltohexaose [extracellular] -> ADP [cytosol] + Phosphate [cytosol] + H+ [cytosol] + Maltohexaose [cytosol]
   Genes: 47715__SBML_DOT\SBML_DOT__peg_._477

77. Gly-Leu ABC transporters, EC 3.A.1.5.-
   H2O [cytosol] + ATP [cytosol] + Gly-Leu [extracellular] -> ADP [cytosol] + Phosphate [cytosol] + H+ [cytosol] + Gly-Leu [cytosol]
   Genes: (47715__SBML_DOT\SBML_DOT__peg_._1041 or 47715__SBML_DOT\SBML_DOT__peg_._3869) or (47715__SBML_DOT\SBML_DOT__peg_._1039 or 47715__SBML_DOT\SBML_DOT__peg_._3190) or (47715__SBML_DOT\SBML_DOT__peg_._1042 or 47715__SBML_DOT\SBML_DOT__peg_._1548) or (47715__SBML_DOT\SBML_DOT__peg_._1038 or 47715__SBML_DOT\SBML_DOT__peg_._1060 or 47715__SBML_DOT\SBML_DOT__peg_._1883 or 47715__SBML_DOT\SBML_DOT__peg_._2511 or 47715__SBML_DOT\SBML_DOT__peg_._2636 or 47715__SBML_DOT\SBML_DOT__peg_._3186 or 47715__SBML_DOT\SBML_DOT__peg_._3187 or 47715__SBML_DOT\SBML_DOT__peg_._3406 or 47715__SBML_DOT\SBML_DOT__peg_._3501 or 47715__SBML_DOT\SBML_DOT__peg_._470)

78. ABC-type manganese permease complex, EC 3.6.3.35, 3.A.1.15.-, 7.2.2.c
   H2O [cytosol] + ATP [cytosol] + Mn2+ [extracellular] -> ADP [cytosol] + Phosphate [cytosol] + Mn2+ [cytosol] + H+ [cytosol]
   Genes: 47715__SBML_DOT\SBML_DOT__peg_._3850 and 47715__SBML_DOT\SBML_DOT__peg_._3851 and 47715__SBML_DOT\SBML_DOT__peg_._3852

79. O2 transport via diffusion
   O2 [extracellular] <-> O2 [cytosol]

80. Dipeptide transport via ABC system (gly-glu)
   H2O [cytosol] + ATP [cytosol] + gly-glu-L [extracellular] -> ADP [cytosol] + Phosphate [cytosol] + H+ [cytosol] + gly-glu-L [cytosol]
   Genes: (47715__SBML_DOT\SBML_DOT__peg_._1041 or 47715__SBML_DOT\SBML_DOT__peg_._3869) or (47715__SBML_DOT\SBML_DOT__peg_._1039 or 47715__SBML_DOT\SBML_DOT__peg_._3190) or (47715__SBML_DOT\SBML_DOT__peg_._1042 or 47715__SBML_DOT\SBML_DOT__peg_._1548) or (47715__SBML_DOT\SBML_DOT__peg_._1038 or 47715__SBML_DOT\SBML_DOT__peg_._1060 or 47715__SBML_DOT\SBML_DOT__peg_._1883 or 47715__SBML_DOT\SBML_DOT__peg_._2511 or 47715__SBML_DOT\SBML_DOT__peg_._2636 or 47715__SBML_DOT\SBML_DOT__peg_._3186 or 47715__SBML_DOT\SBML_DOT__peg_._3187 or 47715__SBML_DOT\SBML_DOT__peg_._3406 or 47715__SBML_DOT\SBML_DOT__peg_._3501 or 47715__SBML_DOT\SBML_DOT__peg_._470)

81. methanesulfonate transport via ABC system
   H2O [cytosol] + ATP [cytosol] + methanesulfonate [extracellular] -> ADP [cytosol] + Phosphate [cytosol] + H+ [cytosol] + methanesulfonate [cytosol]
   Genes: 47715__SBML_DOT\SBML_DOT__peg_._1911

82. oligopeptide-transporting ATPase, EC 3.6.3.23, 3.A.1.5.-
   H2O [cytosol] + ATP [cytosol] + Ala-Gln [extracellular] -> ADP [cytosol] + Phosphate [cytosol] + H+ [cytosol] + Ala-Gln [cytosol]
   Genes: (47715__SBML_DOT\SBML_DOT__peg_._1041 or 47715__SBML_DOT\SBML_DOT__peg_._3869) or (47715__SBML_DOT\SBML_DOT__peg_._1039 or 47715__SBML_DOT\SBML_DOT__peg_._3190) or (47715__SBML_DOT\SBML_DOT__peg_._1042 or 47715__SBML_DOT\SBML_DOT__peg_._1548) or (47715__SBML_DOT\SBML_DOT__peg_._1038 or 47715__SBML_DOT\SBML_DOT__peg_._1060 or 47715__SBML_DOT\SBML_DOT__peg_._1883 or 47715__SBML_DOT\SBML_DOT__peg_._2511 or 47715__SBML_DOT\SBML_DOT__peg_._2636 or 47715__SBML_DOT\SBML_DOT__peg_._3186 or 47715__SBML_DOT\SBML_DOT__peg_._3187 or 47715__SBML_DOT\SBML_DOT__peg_._3406 or 47715__SBML_DOT\SBML_DOT__peg_._3501 or 47715__SBML_DOT\SBML_DOT__peg_._470)

83. Uracil permease, EC 2.A.40.-.-
   H+ [extracellular] + Uracil [extracellular] <-> H+ [cytosol] + Uracil [cytosol]
   Genes: 47715__SBML_DOT\SBML_DOT__peg_._1849

84. ATP phosphohydrolase (polar-amino-acid-importing), EC 3.6.3.21, 7.4.2.1
   H2O [cytosol] + ATP [cytosol] + L-Glutamine [extracellular] -> ADP [cytosol] + Phosphate [cytosol] + L-Glutamine [cytosol] + H+ [cytosol]
   Genes: 47715__SBML_DOT\SBML_DOT__peg_._1858 or 47715__SBML_DOT\SBML_DOT__peg_._906

85. Dipeptide transport via ABC system (met-ala), EC 3.A.1.5.-
   H2O [cytosol] + ATP [cytosol] + met-L-ala-L [extracellular] -> ADP [cytosol] + Phosphate [cytosol] + H+ [cytosol] + met-L-ala-L [cytosol]
   Genes: (47715__SBML_DOT\SBML_DOT__peg_._1041 or 47715__SBML_DOT\SBML_DOT__peg_._3869) or (47715__SBML_DOT\SBML_DOT__peg_._1039 or 47715__SBML_DOT\SBML_DOT__peg_._3190) or (47715__SBML_DOT\SBML_DOT__peg_._1042 or 47715__SBML_DOT\SBML_DOT__peg_._1548) or (47715__SBML_DOT\SBML_DOT__peg_._1038 or 47715__SBML_DOT\SBML_DOT__peg_._1060 or 47715__SBML_DOT\SBML_DOT__peg_._1883 or 47715__SBML_DOT\SBML_DOT__peg_._2511 or 47715__SBML_DOT\SBML_DOT__peg_._2636 or 47715__SBML_DOT\SBML_DOT__peg_._3186 or 47715__SBML_DOT\SBML_DOT__peg_._3187 or 47715__SBML_DOT\SBML_DOT__peg_._3406 or 47715__SBML_DOT\SBML_DOT__peg_._3501 or 47715__SBML_DOT\SBML_DOT__peg_._470)

86. Dipeptide transport via ABC system (gly-asn), EC 3.A.1.5.-
   H2O [cytosol] + ATP [cytosol] + gly-asn-L [extracellular] -> ADP [cytosol] + Phosphate [cytosol] + H+ [cytosol] + gly-asn-L [cytosol]
   Genes: (47715__SBML_DOT\SBML_DOT__peg_._1041 or 47715__SBML_DOT\SBML_DOT__peg_._3869) or (47715__SBML_DOT\SBML_DOT__peg_._1039 or 47715__SBML_DOT\SBML_DOT__peg_._3190) or (47715__SBML_DOT\SBML_DOT__peg_._1042 or 47715__SBML_DOT\SBML_DOT__peg_._1548) or (47715__SBML_DOT\SBML_DOT__peg_._1038 or 47715__SBML_DOT\SBML_DOT__peg_._1060 or 47715__SBML_DOT\SBML_DOT__peg_._1883 or 47715__SBML_DOT\SBML_DOT__peg_._2511 or 47715__SBML_DOT\SBML_DOT__peg_._2636 or 47715__SBML_DOT\SBML_DOT__peg_._3186 or 47715__SBML_DOT\SBML_DOT__peg_._3187 or 47715__SBML_DOT\SBML_DOT__peg_._3406 or 47715__SBML_DOT\SBML_DOT__peg_._3501 or 47715__SBML_DOT\SBML_DOT__peg_._470)

87. Potassium uptake, EC 1.A.1.-.-
   K+ [extracellular] <-> K+ [cytosol]
   Genes: 47715__SBML_DOT\SBML_DOT__peg_._2846

88. oligopeptide-transporting ATPase, EC 3.6.3.23, 3.A.1.5.-
   H2O [cytosol] + ATP [cytosol] + Ala-His [extracellular] -> ADP [cytosol] + Phosphate [cytosol] + H+ [cytosol] + Ala-His [cytosol]
   Genes: (47715__SBML_DOT\SBML_DOT__peg_._1041 or 47715__SBML_DOT\SBML_DOT__peg_._3869) or (47715__SBML_DOT\SBML_DOT__peg_._1039 or 47715__SBML_DOT\SBML_DOT__peg_._3190) or (47715__SBML_DOT\SBML_DOT__peg_._1042 or 47715__SBML_DOT\SBML_DOT__peg_._1548) or (47715__SBML_DOT\SBML_DOT__peg_._1038 or 47715__SBML_DOT\SBML_DOT__peg_._1060 or 47715__SBML_DOT\SBML_DOT__peg_._1883 or 47715__SBML_DOT\SBML_DOT__peg_._2511 or 47715__SBML_DOT\SBML_DOT__peg_._2636 or 47715__SBML_DOT\SBML_DOT__peg_._3186 or 47715__SBML_DOT\SBML_DOT__peg_._3187 or 47715__SBML_DOT\SBML_DOT__peg_._3406 or 47715__SBML_DOT\SBML_DOT__peg_._3501 or 47715__SBML_DOT\SBML_DOT__peg_._470)

89. thiamine transport via ABC system, EC 7.6.2.p
   H2O [cytosol] + ATP [cytosol] + Thiamin [extracellular] -> ADP [cytosol] + Phosphate [cytosol] + H+ [cytosol] + Thiamin [cytosol]
   Genes: (47715__SBML_DOT\SBML_DOT__peg_._1126 or 47715__SBML_DOT\SBML_DOT__peg_._460) and 47715__SBML_DOT\SBML_DOT__peg_._461

90. Myo-inositol transporter 1
   H+ [extracellular] + L-Inositol [extracellular] <-> H+ [cytosol] + L-Inositol [cytosol]
   Genes: 47715__SBML_DOT\SBML_DOT__peg_._2097 or 47715__SBML_DOT\SBML_DOT__peg_._707

91. CO2 transporter via diffusion
   CO2 [extracellular] <-> CO2 [cytosol]

92. nonpolar-amino-acid-transporting ATPase, EC 3.6.3.22
   H2O [cytosol] + ATP [cytosol] + L-Isoleucine [extracellular] -> ADP [cytosol] + Phosphate [cytosol] + H+ [cytosol] + L-Isoleucine [cytosol]

93. Pantothenate sodium symporter
   PAN [extracellular] + Na+ [extracellular] -> PAN [cytosol] + Na+ [cytosol]

94. spermidine transport via ABC system, EC 3.6.3.31
   H2O [cytosol] + ATP [cytosol] + Spermidine [extracellular] -> ADP [cytosol] + Phosphate [cytosol] + H+ [cytosol] + Spermidine [cytosol]

95. calcium transport in/out via proton antiporter, EC 2.A.19.-.-
   Ca2+ [extracellular] + H+ [cytosol] -> Ca2+ [cytosol] + H+ [extracellular]

96. nonpolar-amino-acid-transporting ATPase, EC 3.6.3.22
   H2O [cytosol] + ATP [cytosol] + L-Valine [extracellular] -> ADP [cytosol] + Phosphate [cytosol] + H+ [cytosol] + L-Valine [cytosol]

97. folate transport via proton simport
   H+ [extracellular] + Folate [extracellular] -> H+ [cytosol] + Folate [cytosol]

98. Octadecanoate transport via proton symport
   H+ [extracellular] + ocdca [extracellular] -> H+ [cytosol] + ocdca [cytosol]

99. sulfate transport in via proton symport, EC 2.A.53.-.-
   Sulfate [extracellular] + H+ [extracellular] -> Sulfate [cytosol] + H+ [cytosol]

100. chlorideion transport out via diffusion
   Cl- [extracellular] -> Cl- [cytosol]

101. ATP phosphohydrolase (polar-amino-acid-importing), EC 3.6.3.21, 3.A.1.3.-
   H2O [cytosol] + ATP [cytosol] + L-Arginine [extracellular] -> ADP [cytosol] + Phosphate [cytosol] + L-Arginine [cytosol] + H+ [cytosol]

102. NMN permease
   Nicotinamide ribonucleotide [extracellular] -> Nicotinamide ribonucleotide [cytosol]

103. Heme transport via ABC system
   H2O [cytosol] + ATP [cytosol] + Heme [extracellular] -> ADP [cytosol] + Phosphate [cytosol] + Heme [cytosol] + H+ [cytosol]

104. Menaquinone transport
   Menaquinone 7 [extracellular] -> Menaquinone 7 [cytosol]

105. L-tryptophan transport in via proton symport, EC 2.A.3.1.-
   L-Tryptophan [extracellular] + H+ [extracellular] -> L-Tryptophan [cytosol] + H+ [cytosol]

106. Copper transport via ABC system
   H2O [cytosol] + ATP [cytosol] + Cu2+ [extracellular] -> ADP [cytosol] + Phosphate [cytosol] + Cu2+ [cytosol] + H+ [cytosol]
   Genes: 47715__SBML_DOT\SBML_DOT__peg_._169 or 47715__SBML_DOT\SBML_DOT__peg_._2424 or 47715__SBML_DOT\SBML_DOT__peg_._3620 or 47715__SBML_DOT\SBML_DOT__peg_._3663

107. Copper-transporting ATPase, EC 3.6.3.-, 3.6.3.4, 3.A.3.-.-
   H2O [cytosol] + ATP [cytosol] + Cu2+ [cytosol] -> ADP [cytosol] + Phosphate [cytosol] + Cu2+ [extracellular] + H+ [cytosol]
   Genes: 47715__SBML_DOT\SBML_DOT__peg_._169 or 47715__SBML_DOT\SBML_DOT__peg_._2424 or 47715__SBML_DOT\SBML_DOT__peg_._3620 or 47715__SBML_DOT\SBML_DOT__peg_._3663

108. Mg2+-importing ATPase, EC 3.6.3.2, 7.2.2.m
   H2O [cytosol] + ATP [cytosol] + Mg [extracellular] -> ADP [cytosol] + Phosphate [cytosol] + H+ [cytosol] + Mg [cytosol]

109. magnesium transport in/out via permease (no H+), EC 1.A.35.-.-
   Mg [cytosol] <-> Mg [extracellular]
   Genes: 47715__SBML_DOT\SBML_DOT__peg_._155 or 47715__SBML_DOT\SBML_DOT__peg_._2742 or 47715__SBML_DOT\SBML_DOT__peg_._952

110. monosaccharide-transporting ATPase, EC 3.6.3.17
   H2O [cytosol] + ATP [cytosol] + D-Ribose [extracellular] -> ADP [cytosol] + Phosphate [cytosol] + H+ [cytosol] + D-Ribose [cytosol]
   Genes: (47715__SBML_DOT\SBML_DOT__peg_._2605 or 47715__SBML_DOT\SBML_DOT__peg_._513) and (47715__SBML_DOT\SBML_DOT__peg_._2606 or 47715__SBML_DOT\SBML_DOT__peg_._2607) and 47715__SBML_DOT\SBML_DOT__peg_._514

111. D-ribose transport out via ABC system, EC 3.A.1.2.-
   H2O [cytosol] + ATP [cytosol] + D-Ribose [cytosol] -> ADP [cytosol] + Phosphate [cytosol] + H+ [cytosol] + D-Ribose [extracellular]
   Genes: (47715__SBML_DOT\SBML_DOT__peg_._2605 or 47715__SBML_DOT\SBML_DOT__peg_._513) and (47715__SBML_DOT\SBML_DOT__peg_._2606 or 47715__SBML_DOT\SBML_DOT__peg_._2607) and 47715__SBML_DOT\SBML_DOT__peg_._514

Subsystem: Transport